bin10.mdl (vicru93/Community-scale-metabolic-modelling-in-AD): Glycerolipid metabolism
Organism: an organism or community that the file does not name
3 reactions and 6 genes.
The model file names no subsystems; reactions are grouped by the subsystem or pathway that their identifiers have in BiGG, VMH, KEGG or MetaCyc, so a group may be only a fragment of its pathway.

reaction | equation | compartment | EC | gene rule | PMID
rxn01286_c0: D-Glyceraldehyde:NAD+ oxidoreductase | H2O + NAD + D-Glyceraldehyde -> NADH + 2 H+ + Glycerate | cytosol | 1.2.1.3 | bin10.fa_assembly.RAST.CDS.1175 and bin10.fa_assembly.RAST.CDS.1543 and bin10.fa_assembly.RAST.CDS.1175_mRNA and bin10.fa_assembly.RAST.CDS.1543_mRNA | -
rxn00762_c0: glycerol:NAD+ 2-oxidoreductase | Glycerone + NADH + H+ -> NAD + Glycerol | cytosol | 1.1.1.6 | - | -
rxn00615_c0: ATP:glycerol 3-phosphotransferase | ATP + Glycerol -> ADP + H+ + Glycerol-3-phosphate | cytosol | 2.7.1.30 | bin10.fa_assembly.RAST.CDS.687_mRNA and bin10.fa_assembly.RAST.CDS.687 | -

Genes: bin10.fa_assembly.RAST.CDS.687_mRNA, bin10.fa_assembly.RAST.CDS.687, bin10.fa_assembly.RAST.CDS.1175, bin10.fa_assembly.RAST.CDS.1543, bin10.fa_assembly.RAST.CDS.1175_mRNA, bin10.fa_assembly.RAST.CDS.1543_mRNA